Cardiolipin Biosynthesis CL(16:0/16:0/18:1(11Z)/20:4(5Z,8Z,11Z,14Z)) (SMP0083414, PW084432)

Organism: Caenorhabditis elegans
Category: Metabolic

Summary
Cardiolipin (CL) is an important component of the inner mitochondrial membrane where it constitutes about 20% of the total lipid composition. It is essential for the optimal function of numerous enzymes that are involved in mitochondrial energy metabolism (Wikipedia). Cardiolipin biosynthesis occurs mainly in the mitochondria, but there also exists an alternative synthesis route for CDP-diacylglycerol that takes place in the endoplasmic reticulum. This second route may supplement this pathway. All membrane-localized enzymes are coloured dark green in the image. First, dihydroxyacetone phosphate (or glycerone phosphate) from glycolysis is used by the cytosolic enzyme glycerol-3-phosphate dehydrogenase [NAD(+)] to synthesize sn-glycerol 3-phosphate. Second, the mitochondrial outer membrane enzyme glycerol-3-phosphate acyltransferase esterifies an acyl-group to the sn-1 position of sn-glycerol 3-phosphate to form 1-acyl-sn-glycerol 3-phosphate (lysophosphatidic acid or LPA). Third, the enzyme 1-acyl-sn-glycerol-3-phosphate acyltransferase converts LPA into phosphatidic acid (PA or 1,2-diacyl-sn-glycerol 3-phosphate) by esterifying an acyl-group to the sn-2 position of the glycerol backbone. PA is then transferred to the inner mitochondrial membrane to continue cardiolipin synthesis. Fourth, magnesium-dependent phosphatidate cytidylyltransferase catalyzes the conversion of PA into CDP-diacylglycerol. Fifth, CDP-diacylglycerol--glycerol-3-phosphate 3-phosphatidyltransferase synthesizes phosphatidylglycerophosphate (PGP). Sixth, phosphatidylglycerophosphatase and protein-tyrosine phosphatase dephosphorylates PGP to form phosphatidylglycerol (PG). Last, cardiolipin synthase catalyzes the synthesis of cardiolipin by transferring a phosphatidyl group from a second CDP-diacylglycerol to PG.

Reactions and transport
1. NADH + Dihydroxyacetone phosphate + Hydrogen Ion => NAD + Glycerol 3-phosphate; enzyme: Glycerol-3-phosphate dehydrogenase [NAD(+)], cytoplasmic (gpdh-2)
2. Palmityl-CoA + Glycerol 3-phosphate => Coenzyme A + LPA(16:0/0:0); enzyme: Probable glycerol-3-phosphate acyltransferase, mitochondrial (acl-6)
3. Palmityl-CoA + LPA(16:0/0:0) => Coenzyme A + PA(16:0/16:0); enzyme: Putative 1-acyl-sn-glycerol-3-phosphate acyltransferase acl-1 (acl-1)
4. Transport: PA(16:0/16:0) [Mitochondrial Outer Membrane] => PA(16:0/16:0) [Mitochondrial Inner Membrane]
5. Cytidine triphosphate + PA(16:0/16:0) => Pyrophosphate + CDP-DG(16:0/16:0); enzyme: Phosphatidate cytidylyltransferase (cdgs-1); EC 2.7.7.41
6. Glycerol 3-phosphate + CDP-DG(16:0/16:0) => Cytidine monophosphate + PGP(16:0/16:0); enzyme: CDP-diacylglycerol--glycerol-3-phosphate 3-phosphatidyltransferase (pgs-1); EC 2.7.8.5
7. Water + PGP(16:0/16:0) => PG(16:0/16:0) + Phosphate; enzyme: Uncharacterized protein (F13D11.3)
8. PG(16:0/16:0) + CDP-DG(18:1(11Z)/20:4(5Z,8Z,11Z,14Z)) => Cytidine monophosphate + CL(16:0/16:0/18:1(11Z)/20:4(5Z,8Z,11Z,14Z)); enzyme: Probable cardiolipin synthase (CMP-forming) (crls-1)

Linked pathways
Glycolysis via Dihydroxyacetone phosphate

Proteins
Probable glycerol-3-phosphate dehydrogenase 2 (gpdh-2, P34517); Probable cardiolipin synthase (CMP-forming) (crls-1, O01916); Uncharacterized protein (F13D11.3, Q19388); CDP-diacylglycerol--glycerol-3-phosphate 3-phosphatidyltransferase (pgs-1, Q9BL79); Phosphatidate cytidylyltransferase (cdgs-1, P53439); Putative 1-acyl-sn-glycerol-3-phosphate acyltransferase acl-1 (acl-1, Q93841); Probable glycerol-3-phosphate acyltransferase, mitochondrial (acl-6, Q22949)

Metabolites
CDP-DG(16:0/16:0); CDP-DG(18:1(11Z)/20:4(5Z,8Z,11Z,14Z)); CL(16:0/16:0/18:1(11Z)/20:4(5Z,8Z,11Z,14Z)); Coenzyme A; Cytidine monophosphate; Cytidine triphosphate; Dihydroxyacetone phosphate; Glycerol 3-phosphate; Hydrogen Ion; LPA(16:0/0:0); NAD; NADH; PA(16:0/16:0); PG(16:0/16:0); PGP(16:0/16:0); Palmityl-CoA; Phosphate; Pyrophosphate; Water